One subsystem of iFS670 (fjsaitua/RY-dFBA), a genome-scale metabolic model of Komagataella phaffii GS115: 8 reactions and 2 genes.

reaction | equation | compartment | EC | gene rule | PMID
erythrose-4-phosphate dehydrogenase | H2O + 2 NAD+ + D-Erythrose 4-phosphate -> 3 H+ + 2 NADH + 2-Oxo-3-hydroxy-4-phosphobutanoate | cytoplasm | - | - | -
O-Phospho-4-hydroxy-L-threonine:2-oxoglutarate aminotransferase | L-Glutamate + 2-Oxo-3-hydroxy-4-phosphobutanoate <-> O-Phospho-4-hydroxy-L-threonine + 2-Oxoglutarate | cytoplasm | 2.6.1.52 | PAS_chr3_0566 | -
pyridoxine 5'-phosphate synthase | O-Phospho-4-hydroxy-L-threonine + NAD+ + Pyruvate + Glyceraldehyde 3-phosphate -> 2 H2O + Phosphate + 2 CO2 + NADH + Pyridoxine 5'-phosphate | cytoplasm | - | - | -
pyridoxine 5'-phosphate oxidase | O2 + Pyridoxine 5'-phosphate <-> Hydrogen peroxide + Pyridoxal 5'-phosphate | cytoplasm | - | PAS_chr1-1_0448 | -
pyridoxal phosphatase | H2O + Pyridoxal 5'-phosphate -> Phosphate + Pyridoxal | cytoplasm | - | - | -
pyridoxine oxidase | O2 + Pyridoxine <-> Hydrogen peroxide + Pyridoxal | cytoplasm | 1.1.3.12, 1.4.3.5 | PAS_chr1-1_0448 | -
pyridoxal oxidase | 2 H2O + 0.5 O2 + Ammonium + Pyridoxal <-> 2 Hydrogen peroxide + Pyridoxamine | cytoplasm | 1.4.3.5 | PAS_chr1-1_0448 | -
pyridoxamine 5'-phosphate oxidase | H2O + O2 + Pyridoxamine 5'-phosphate -> Ammonium + Hydrogen peroxide + Pyridoxal 5'-phosphate | cytoplasm | 1.4.3.5 | PAS_chr1-1_0448 | -

Subsystem: Pyridoxine Metabolism